One subsystem of Results_151015_negative_control_0.25_iMM904_NADcorrected_1127_FTHFLm_g_m_n_c (tlawrence3/Tasmanian-Devil), a genome-scale metabolic model of Saccharomyces cerevisiae S288C: 7 reactions and 7 genes.
The model file names no subsystems; reactions are grouped by the subsystem or pathway that their identifiers have in BiGG, VMH, KEGG or MetaCyc, so a group may be only a fragment of its pathway.

- Acetyl_CoA + L_Homoserine <=> O Acetyl L homoserine + Coenzyme_A in the cytosol. Homoserine O trans acetylase (EC 2.3.1.31), encoded by MET2.
- O Acetyl L homoserine => Acetate + L_Homocysteine in the cytosol. O acetylhomoserine  thiol  lyase (EC 2.5.1.49), encoded by MET17.
- L_Homocysteine + L_Serine => L_Cystathionine in the cytosol. Cystathionine beta synthase (EC 4.2.1.22), encoded by CYS4.
- L_Cystathionine => 2_Oxobutanoate + L_Cysteine in the cytosol. Cystathionine g lyase (EC 4.4.1.1), encoded by CYS3.
- L_Cysteine + O Succinyl L homoserine => L_Cystathionine + Succinate in the cytosol. O-succinylhomoserine lyase (L-cysteine) (EC 2.5.1.48), no gene assigned.
- S Adenosyl L methionine + L_Homocysteine => S Adenosyl L homocysteine + L_Methionine in the cytosol. Homocysteine S-methyltransferase (EC 2.1.1, 2.1.1.10), encoded by SAM4 or MHT1.
- S Adenosyl L homocysteine => Adenosine + L_Homocysteine in the cytosol. Adenosylhomocysteinase (EC 3.3.1.1), encoded by SAH1.

Subsystem: Methionine Metabolism